One subsystem of pfal_PDHapi_KO (Chenmengpin/computational-biology), a genome-scale metabolic model of Plasmodium falciparum 3D7: 134 reactions and 1 gene.

1. pcholpf160160tg
   phosphatidylcholine(plasmodium,C16:0,C16:0) [cytosol] <-> phosphatidylcholine(plasmodium,C16:0,C16:0) [Golgi apparatus]

2. pcholpf160181tg
   phosphatidylcholine(plasmodium,C16:0,C18:1) [cytosol] <-> phosphatidylcholine(plasmodium,C16:0,C18:1) [Golgi apparatus]

3. pcholpf160182tg
   phosphatidylcholine(plasmodium,C16:0,C18:2) [cytosol] <-> phosphatidylcholine(plasmodium,C16:0,C18:2) [Golgi apparatus]

4. pcholpf181181tg
   phosphatidylcholine(plasmodium,C18:1,C18:1) [cytosol] <-> phosphatidylcholine(plasmodium,C18:1,C18:1) [Golgi apparatus]

5. pcholpf181182tg
   phosphatidylcholine(plasmodium,C18:1,C18:2) [cytosol] <-> phosphatidylcholine(plasmodium,C18:1,C18:2) [Golgi apparatus]

6. pcholpf182182tg
   phosphatidylcholine(plasmodium,C18:2,C18:2) [cytosol] <-> phosphatidylcholine(plasmodium,C18:2,C18:2) [Golgi apparatus]

7. dagpf160180tg
   diacylglycerol(plasmodium,C16:0,C18:0) [cytosol] <-> diacylglycerol(plasmodium,C16:0,C18:0) [Golgi apparatus]

8. dagpf160204tg
   diacylglycerol(plasmodium,C16:0,C20:4) [cytosol] <-> diacylglycerol(plasmodium,C16:0,C20:4) [Golgi apparatus]

9. dagpf180160tg
   diacylglycerol(plasmodium,C18:0,C16:0) [cytosol] <-> diacylglycerol(plasmodium,C18:0,C16:0) [Golgi apparatus]

10. dagpf180180tg
   diacylglycerol(plasmodium,C18:0,C18:0) [cytosol] <-> diacylglycerol(plasmodium,C18:0,C18:0) [Golgi apparatus]

11. dagpf180181tg
   diacylglycerol(plasmodium,C18:0,C18:1) [cytosol] <-> diacylglycerol(plasmodium,C18:0,C18:1) [Golgi apparatus]

12. dagpf180182tg
   diacylglycerol(plasmodium,C18:0,C18:2) [cytosol] <-> diacylglycerol(plasmodium,C18:0,C18:2) [Golgi apparatus]

13. dagpf180204tg
   diacylglycerol(plasmodium,C18:0,C20:4) [cytosol] <-> diacylglycerol(plasmodium,C18:0,C20:4) [Golgi apparatus]

14. dagpf181160tg
   diacylglycerol(plasmodium,C18:1,C16:0) [cytosol] <-> diacylglycerol(plasmodium,C18:1,C16:0) [Golgi apparatus]

15. dagpf181180tg
   diacylglycerol(plasmodium,C18:1,C18:0) [cytosol] <-> diacylglycerol(plasmodium,C18:1,C18:0) [Golgi apparatus]

16. dagpf181204tg
   diacylglycerol(plasmodium,C18:1,C20:4) [cytosol] <-> diacylglycerol(plasmodium,C18:1,C20:4) [Golgi apparatus]

17. dagpf182160tg
   diacylglycerol(plasmodium,C18:2,C16:0) [cytosol] <-> diacylglycerol(plasmodium,C18:2,C16:0) [Golgi apparatus]

18. dagpf182180tg
   diacylglycerol(plasmodium,C18:2,C18:0) [cytosol] <-> diacylglycerol(plasmodium,C18:2,C18:0) [Golgi apparatus]

19. dagpf182181tg
   diacylglycerol(plasmodium,C18:2,C18:1) [cytosol] <-> diacylglycerol(plasmodium,C18:2,C18:1) [Golgi apparatus]

20. dagpf182204tg
   diacylglycerol(plasmodium,C18:2,C20:4) [cytosol] <-> diacylglycerol(plasmodium,C18:2,C20:4) [Golgi apparatus]

21. dagpf204160tg
   diacylglycerol(plasmodium,C20:4,C16:0) [cytosol] <-> diacylglycerol(plasmodium,C20:4,C16:0) [Golgi apparatus]

22. dagpf204180tg
   diacylglycerol(plasmodium,C20:4,C18:0) [cytosol] <-> diacylglycerol(plasmodium,C20:4,C18:0) [Golgi apparatus]

23. dagpf204181tg
   diacylglycerol(plasmodium,C20:4,C18:1) [cytosol] <-> diacylglycerol(plasmodium,C20:4,C18:1) [Golgi apparatus]

24. dagpf204182tg
   diacylglycerol(plasmodium,C20:4,C18:2) [cytosol] <-> diacylglycerol(plasmodium,C20:4,C18:2) [Golgi apparatus]

25. pcholpf160204tg
   phosphatidylcholine(plasmodium,C16:0,C20:4) [cytosol] <-> phosphatidylcholine(plasmodium,C16:0,C20:4) [Golgi apparatus]

26. dagpf160181r
   diacylglycerol(plasmodium,C16:0,C18:1) [endoplasmic reticulum] <-> diacylglycerol(plasmodium,C16:0,C18:1) [cytosol]

27. dagpf160181tg
   diacylglycerol(plasmodium,C16:0,C18:1) [cytosol] <-> diacylglycerol(plasmodium,C16:0,C18:1) [Golgi apparatus]

28. dagpf160182r
   diacylglycerol(plasmodium,C16:0,C18:2) [endoplasmic reticulum] <-> diacylglycerol(plasmodium,C16:0,C18:2) [cytosol]

29. dagpf160182tg
   diacylglycerol(plasmodium,C16:0,C18:2) [cytosol] <-> diacylglycerol(plasmodium,C16:0,C18:2) [Golgi apparatus]

30. dagpf181181r
   diacylglycerol(plasmodium,C18:1,C18:1) [endoplasmic reticulum] <-> diacylglycerol(plasmodium,C18:1,C18:1) [cytosol]

31. dagpf181181tg
   diacylglycerol(plasmodium,C18:1,C18:1) [cytosol] <-> diacylglycerol(plasmodium,C18:1,C18:1) [Golgi apparatus]

32. dagpf181182r
   diacylglycerol(plasmodium,C18:1,C18:2) [endoplasmic reticulum] <-> diacylglycerol(plasmodium,C18:1,C18:2) [cytosol]

33. dagpf181182tg
   diacylglycerol(plasmodium,C18:1,C18:2) [cytosol] <-> diacylglycerol(plasmodium,C18:1,C18:2) [Golgi apparatus]

34. dagpf182182r
   diacylglycerol(plasmodium,C18:2,C18:2) [endoplasmic reticulum] <-> diacylglycerol(plasmodium,C18:2,C18:2) [cytosol]

35. dagpf182182tg
   diacylglycerol(plasmodium,C18:2,C18:2) [cytosol] <-> diacylglycerol(plasmodium,C18:2,C18:2) [Golgi apparatus]

36. dagpf160160r
   diacylglycerol(plasmodium,C16:0,C16:0) [endoplasmic reticulum] <-> diacylglycerol(plasmodium,C16:0,C16:0) [cytosol]

37. dagpf160160tg
   diacylglycerol(plasmodium,C16:0,C16:0) [cytosol] <-> diacylglycerol(plasmodium,C16:0,C16:0) [Golgi apparatus]

38. pcholpf160160tg
   phosphatidylcholine(plasmodium,C16:0,C18:0) [cytosol] <-> phosphatidylcholine(plasmodium,C16:0,C18:0) [Golgi apparatus]

39. Formylmethioninedeformylase3.5.1.31
   N-Formyl-L-methionine + H2O -> Formate + L-Methionine  (cytosol)
   Genes: PDF

40. N-acetylglucosaminekinase, EC 2.7.1.59
   N Acetyl D glucosamine + ATP -> N-Acetyl-D-glucosamine6-phosphate + ADP + H+  (cytosol)

41. N-Acetyl-D-glucosaminetransport(viadiffusion)
   N Acetyl D glucosamine [cytosol] <-> N Acetyl D glucosamine [extracellular space]

42. dagpf204204tg
   diacylglycerol(plasmodium,C20:4,C20:4) [cytosol] <-> diacylglycerol(plasmodium,C20:4,C20:4) [Golgi apparatus]

Boundary reactions, extracellular space, both ways: 4-Aminobenzoate; Hemoglobin; Adenosine; arachidonicacid; L-Arginine; L-Asparagine; L-Aspartate; Calcium; Chloride; Co2+; Cu+; Cu2+; L-Cysteine; Fe2+; L-Glutamine; Glycine; Oxidizedglutathione; H2O; Hexadecanoate(n-C16:0); L-Histidine; L-Isoleucine; potassium; L-Leucine; Lipoate; linoleicacid(allcisC18:2)n-6; L-Lysine; L-Methionine; magnesium; Sodium; Nicotinate; nickel; O2; L-Phenylalanine; Phosphate; (R)-Pantothenate; L-Proline; Riboflavin; L-Serine; Thiamin; L-Threonine; Thymine; L-Tryptophan; L-Tyrosine; L-Valine; LignocericacidortetracosanoicacidC24:0; 4-pyridoxicacid.

Boundary reactions, extracellular space, leaves the system: 4-Amino-5-hydroxymethyl-2-methylpyrimidine; 5-Formyltetrahydrofolate; Acetate; Adenine; ADP; L-Alanine; AMP; ATP; Choline; CO2; Cytosine; Dihydroxyacetone; Dihydropteroate; Folate; Formate; D-Fructose; L-Glutamate; Glycerol; Guanosine; Reducedglutathione; Guanine; H+; Bicarbonate; Inosine; D-Lactate; L-Lactate; D-Mannose; Methylglyoxal; Nicotinamide; Ammonium; octadecanoate(n-C18:0); octadecenoate(n-C18:1); Pyruvate; Thymidine; tetradecanoate(n-C14:0); Uracil; Uridine; L-pipecolicacid; 4 Hydroxy benzyl alcohol; Putrescine; Spermidine; Ornithine; cholesterol; N Acetyl D glucosamine.

Boundary reactions, extracellular space, enters the system: D-Glucose; Hypoxanthine.

Subsystem: Exchange